One subsystem of AGORA 1.03 Brevibacillus brevis NBRC 100599, a genome-scale metabolic model of Brevibacillus brevis NBRC 100599: 45 reactions and 46 genes.

1. dihydroxy-acid dehydratase (2,3-dihydroxy-3-methylbutanoate), EC 4.2.1.9
   (R)-2,3-Dihydroxy-3-methylbutanoate => 3-methyl-2-oxobutanoate + Water  (cytosol)
   Genes: 358681.3.peg.4243

2. Branched-chain alpha-keto acid dehydrogenase, E1 component, beta subunit (EC 1.2.4.4)
   3-methyl-2-oxobutanoate + proton + Thiamine diphosphate => 2-Methyl-1-hydroxypropyl-TPP + carbon dioxide  (cytosol)
   Genes: (g.1051.peg.1239 or g.1051.peg.1798) and (g.1051.peg.1273 or g.1051.peg.1021)

3. LPAMMPT
   2-Methyl-1-hydroxypropyl-TPP + lipoamide <=> S-(2-Methylpropanoyl)-dihydrolipoamide + Thiamine diphosphate  (cytosol)
   Genes: (g.1051.peg.1798 or g.1051.peg.1239) and (g.1051.peg.1273 or g.1051.peg.1021)

4. 2-methylpropanoyl-coa[c]:enzyme N6-(dihydrolipoyl)lysine
   dihydrolipoamide + isobutyryl-CoA(4-) <=> S-(2-Methylpropanoyl)-dihydrolipoamide + Coenzyme A  (cytosol)
   Genes: g.1051.peg.1950 or g.1051.peg.1786

5. 3 methyl 2 oxopentanoate decarboxylase
   3-methyl-2-oxopentanoate + proton + Thiamine diphosphate => 2-Methyl-1-hydroxybutyl-TPP + carbon dioxide  (cytosol)
   Genes: (g.1051.peg.1239 or g.1051.peg.1798) and (g.1051.peg.1273 or g.1051.peg.1021)

6. LPAMMBT2
   2-Methyl-1-hydroxybutyl-TPP + lipoamide <=> S-(2-Methylbutanoyl)-dihydrolipoamide + Thiamine diphosphate  (cytosol)
   Genes: (g.1051.peg.1239 or g.1051.peg.1798) and (g.1051.peg.1021 or g.1051.peg.1273)

7. (S)-2-methylbutanoyl-CoA:enzyme N6-(dihydrolipoyl)lysine S-(2-methylbutanoyl)transferase
   2-methylbutanoyl-CoA(4-) + dihydrolipoamide <=> S-(2-Methylbutanoyl)-dihydrolipoamide + Coenzyme A  (cytosol)
   Genes: g.1051.peg.1950 or g.1051.peg.1786

8. 3-methylbutanoyl-CoA:enzyme N6-(dihydrolipoyl)lysine
   dihydrolipoamide + Isovaleryl-CoA <=> S-(2-Methylbutanoyl)-dihydrolipoamide + Coenzyme A  (cytosol)
   Genes: g.1051.peg.1786 or g.1051.peg.1950

9. 4-methyl-2-oxopentanoate decarboxylase
   4-methyl-2-oxopentanoate + proton + Thiamine diphosphate => 3-Methyl-1-hydroxybutyl-TPP + carbon dioxide  (cytosol)
   Genes: (g.1051.peg.1273 or g.1051.peg.1021) and (g.1051.peg.1239 or g.1051.peg.1798)

10. LPAMMBT
   3-Methyl-1-hydroxybutyl-TPP + lipoamide <=> S-(3-Methylbutanoyl)-dihydrolipoamide + Thiamine diphosphate  (cytosol)
   Genes: (g.1051.peg.1021 or g.1051.peg.1273) and (g.1051.peg.1239 or g.1051.peg.1798)

11. (S)-2-Aceto-2-hydroxybutanoate pyruvate-lyase (carboxylating)
   2-Oxobutanoate + Hydroxy ethyl Thiamin diphosphate <=> (S)-2-Aceto-2-hydroxybutanoate + Thiamine diphosphate  (cytosol)
   Genes: 358681.3.peg.1608 or 358681.3.peg.1609

12. (S)-2-Aceto-2-hydroxybutanoate isomerase
   (S)-2-Aceto-2-hydroxybutanoate <=> (R)-3-Hydroxy-3-methyl-2-oxopentanoate  (cytosol)
   Genes: g.1051.peg.45 or g.1051.peg.45

13. (R)-2,3-Dihydroxy-3-methylpentanoate:NADP+ oxidoreductase
   (R)-2,3-Dihydroxy-3-methylpentanoate + Nicotinamide adenine dinucleotide phosphate <=> (R)-3-Hydroxy-3-methyl-2-oxopentanoate + proton + Nicotinamide adenine dinucleotide phosphate - reduced  (cytosol)
   Genes: g.1051.peg.45 or g.1051.peg.45

14. ketol-acid reductoisomerase (2-Acetolactate), EC 1.1.1.86
   (S)-2-Aceto-2-hydroxybutanoate + proton + Nicotinamide adenine dinucleotide phosphate - reduced <=> (R)-2,3-Dihydroxy-3-methylpentanoate + Nicotinamide adenine dinucleotide phosphate  (cytosol)
   Genes: 358681.3.peg.1610

15. Dihydroxy-acid dehydratase (2,3-dihydroxy-3-methylpentanoate), EC 4.2.1.9
   (R)-2,3-Dihydroxy-3-methylpentanoate => 3-methyl-2-oxopentanoate + Water  (cytosol)
   Genes: 358681.3.peg.4243

16. Isoleucine Transaminase, EC 2.6.1.42
   2-Oxoglutarate + L-isoleucine <=> 3-methyl-2-oxopentanoate + L-glutamate(1-)  (cytosol)
   Genes: 358681.3.peg.1571

17. ile-L[c]:nad[c]+ oxidoreductase(deaminating)
   Water + L-isoleucine + Nicotinamide adenine dinucleotide <=> 3-methyl-2-oxopentanoate + proton + Nicotinamide adenine dinucleotide - reduced + Ammonium  (cytosol)
   Genes: 358681.3.peg.2351

18. 2-oxoisovalerate dehydrogenase (acylating; 3-methyl-2-oxopentanoate), EC 1.2.1, 1.2.1.25
   3-methyl-2-oxopentanoate + Coenzyme A + Nicotinamide adenine dinucleotide => 2-methylbutanoyl-CoA(4-) + carbon dioxide + Nicotinamide adenine dinucleotide - reduced  (cytosol)

19. (S)-2-methylbutanoyl-CoA:oxygen 2,3-oxidoreductase, EC 1.3.99.2
   2 2-methylbutanoyl-CoA(4-) + O2 => 2 2-methylcrotonoyl-CoA(4-) + 2 Water  (cytosol)
   Genes: g.1051.peg.4092 or g.1051.peg.4248 or g.1051.peg.4765 or g.1051.peg.1348

20. Leucine Transaminase, EC 2.6.1.42, 2.6.1.6, 2.6.1.67
   2-Oxoglutarate + L-leucine <=> 4-methyl-2-oxopentanoate + L-glutamate(1-)  (cytosol)
   Genes: 358681.3.peg.1571

21. L-leucine:NAD+ oxidoreductase(deaminating), EC 1.4.1.9
   Water + L-leucine + Nicotinamide adenine dinucleotide <=> 4-methyl-2-oxopentanoate + proton + Nicotinamide adenine dinucleotide - reduced + Ammonium  (cytosol)
   Genes: 358681.3.peg.2351

22. 2-oxoisovalerate dehydrogenase (acylating; 4-methyl-2-oxopentaoate), EC 1.2.1, 1.2.1.25
   4-methyl-2-oxopentanoate + Coenzyme A + Nicotinamide adenine dinucleotide <=> carbon dioxide + Isovaleryl-CoA + Nicotinamide adenine dinucleotide - reduced  (cytosol)

23. Valine Transaminase, EC 2.6.1.42, 2.6.1.6
   2-Oxoglutarate + L-valine <=> 3-methyl-2-oxobutanoate + L-glutamate(1-)  (cytosol)
   Genes: 358681.3.peg.1571

24. 3-methyl-2-oxobutanoate synthase
   3-Carboxy-3-hydroxy-4-methylpentanoate + Coenzyme A + proton <=> 3-methyl-2-oxobutanoate + Acetyl-CoA + Water  (cytosol)
   Genes: 358681.3.peg.1008 or 358681.3.peg.1231 or 358681.3.peg.1611

25. Valine dehydrogenase (NAD+)
   Water + Nicotinamide adenine dinucleotide + L-valine <=> 3-methyl-2-oxobutanoate + proton + Nicotinamide adenine dinucleotide - reduced + Ammonium  (cytosol)
   Genes: g.1051.peg.1328

26. 2-oxoisovalerate dehydrogenase (acylating; 3-methyl-2-oxobutanoate), EC 1.2.1.25
   3-methyl-2-oxobutanoate + Coenzyme A + Nicotinamide adenine dinucleotide => carbon dioxide + isobutyryl-CoA(4-) + Nicotinamide adenine dinucleotide - reduced  (cytosol)

27. acyl-CoA dehydrogenase (Isobutiryl-CoA), EC 1.3.99.2
   2 isobutyryl-CoA(4-) + O2 => 2 2-Methylprop-2-enoyl-CoA + 2 Water  (cytosol)
   Genes: g.1051.peg.4765 or g.1051.peg.4248 or g.1051.peg.4092 or g.1051.peg.1348

28. citramalate synthase
   Acetyl-CoA + Water + pyruvate => (R)-2-Methylmalate + Coenzyme A + proton  (cytosol)
   Genes: 358681.3.peg.4350

29. pyruvatethiamin diphosphate acetaldehydetransferase
   proton + pyruvate + Thiamine diphosphate => carbon dioxide + Hydroxy ethyl Thiamin diphosphate  (cytosol)
   Genes: 358681.3.peg.1608 or 358681.3.peg.1609

30. 2-Acetolactate pyruvate-lyase (carboxylating), EC 2.2.1.6
   (S)-2-Acetolactate + Thiamine diphosphate <=> Hydroxy ethyl Thiamin diphosphate + pyruvate  (cytosol)
   Genes: 358681.3.peg.1608 or 358681.3.peg.1609

31. Lipoamide synthase
   S-Acetyldihydrolipoamide + Thiamine diphosphate => Hydroxy ethyl Thiamin diphosphate + lipoamide  (cytosol)
   Genes: g.1051.peg.2427 and g.1051.peg.2705

32. 3 hydroxyisobutyrate dehydrogenase
   3-hydroxy-2-methylpropanoate + Nicotinamide adenine dinucleotide => 2-methyl-3-oxopropanoate + proton + Nicotinamide adenine dinucleotide - reduced  (cytosol)
   Genes: g.1051.peg.2934 or (g.1051.peg.4292 or g.1051.peg.3985 or g.1051.peg.4523) or g.1051.peg.2934

33. methylmalonate-semialdehyde dehydrogenase, EC 1.2.1.27
   2-methyl-3-oxopropanoate + Coenzyme A + Nicotinamide adenine dinucleotide => carbon dioxide + Nicotinamide adenine dinucleotide - reduced + Propanoyl-CoA  (cytosol)
   Genes: g.1051.peg.2021

34. 3-isopropylmalate dehydrogenase (EC 1.1.1.85)
   3-Carboxy-2-hydroxy-4-methylpentanoate + Nicotinamide adenine dinucleotide <=> 3-Carboxy-4-methyl-2-oxopentanoate + proton + Nicotinamide adenine dinucleotide - reduced  (cytosol)
   Genes: 358681.3.peg.1612

35. 2-Oxo-4-methyl-3-carboxypentanoate decarboxylation, EC 1.1.1.85
   3-Carboxy-4-methyl-2-oxopentanoate + proton => 4-methyl-2-oxopentanoate + carbon dioxide  (cytosol)
   Genes: g.1051.peg.278

36. 3-isopropylmalate dehydratase, EC 4.2.1.33
   3-Carboxy-2-hydroxy-4-methylpentanoate <=> 2-Isopropylmaleate + Water  (cytosol)
   Genes: 358681.3.peg.2519 or 358681.3.peg.2520

37. 2-isopropylmalate hydratase, EC 4.2.1.33
   2-Isopropylmaleate + Water <=> 3-Carboxy-3-hydroxy-4-methylpentanoate  (cytosol)
   Genes: g.1051.peg.1383 or g.1051.peg.1226 or (g.1051.peg.1383 and g.1051.peg.1226)

38. ketol-acid reductoisomerase (2,3-dihydroxy-3-methylbutanoate), EC 1.1.1.383, 1.1.1.86
   (R)-2,3-Dihydroxy-3-methylbutanoate + Nicotinamide adenine dinucleotide phosphate <=> (S)-2-Acetolactate + proton + Nicotinamide adenine dinucleotide phosphate - reduced  (cytosol)
   Genes: 358681.3.peg.1610

39. (S)-2-Acetolactate isomerase
   (S)-2-Acetolactate <=> 2-Oxo-3-hydroxyisovalerate  (cytosol)
   Genes: g.1051.peg.45

40. ketol-acid reductoisomerase (2,3-dihydroxy-3-methylbutanoate)
   (R)-2,3-Dihydroxy-3-methylbutanoate + Nicotinamide adenine dinucleotide phosphate <=> 2-Oxo-3-hydroxyisovalerate + proton + Nicotinamide adenine dinucleotide phosphate - reduced  (cytosol)
   Genes: 358681.3.peg.1610

41. 2-Methylacetyl-CoA thiolase, EC 2.3.1.16, 2.3.1.9
   2-methylacetoacetyl-CoA(4-) + Coenzyme A => Acetyl-CoA + Propanoyl-CoA  (cytosol)
   Genes: g.1051.peg.4373 or (g.1051.peg.4107 or g.1051.peg.1920 or g.1051.peg.666 or g.1051.peg.4610 or g.1051.peg.4146 or g.1051.peg.4009)

42. Methylcrotonyl-CoA carboxylase
   3-methylbut-2-enoyl-CoA(4-) + ATP + Bicarbonate <=> trans-3-methylglutaconyl-CoA(5-) + ADP + proton + hydrogenphosphate  (cytosol)
   Genes: unknown gene and g.1051.peg.3544

43. (S)-3-Hydroxy-3-methylglutaryl-CoA hydro-lyase
   Hydroxymethylglutaryl-CoA <=> trans-3-methylglutaconyl-CoA(5-) + Water  (cytosol)
   Genes: g.1051.peg.3264 or g.1051.peg.3264

44. methylmalonate-semialdehyde dehydrogenase (malonic semialdehyde), EC 1.2.1, 1.2.1.18, 1.2.1.27
   Coenzyme A + 3-oxopropanoate + Nicotinamide adenine dinucleotide => Acetyl-CoA + carbon dioxide + Nicotinamide adenine dinucleotide - reduced  (cytosol)
   Genes: g.1051.peg.2021

45. 3-oxoacid CoA-transferase (Succinyl-CoA: acetoacetate), EC 2.8.3.5
   acetoacetate + Succinyl-CoA => Acetoacetyl-CoA + Succinate  (cytosol)
   Genes: g.1051.peg.4055 or g.1051.peg.4198

Genes: g.1051.peg.45, g.1051.peg.1950, g.1051.peg.1786, g.1051.peg.1239, g.1051.peg.1798, g.1051.peg.1273, g.1051.peg.1021, 358681.3.peg.1008, 358681.3.peg.1231, 358681.3.peg.1611, 358681.3.peg.1608, 358681.3.peg.1609, g.1051.peg.4092, g.1051.peg.4248, g.1051.peg.4765, g.1051.peg.1348, 358681.3.peg.4350, 358681.3.peg.4243, g.1051.peg.2934, g.1051.peg.4292, g.1051.peg.3985, g.1051.peg.4523, 358681.3.peg.1571, 358681.3.peg.1612, 358681.3.peg.2519, 358681.3.peg.2520, g.1051.peg.1383, g.1051.peg.1226, 358681.3.peg.1610, 358681.3.peg.2351, g.1051.peg.2427, g.1051.peg.2705, g.1051.peg.1328, g.1051.peg.4373, g.1051.peg.4107, g.1051.peg.1920, g.1051.peg.666, g.1051.peg.4610, g.1051.peg.4146, g.1051.peg.4009, g.1051.peg.3544, g.1051.peg.3264, g.1051.peg.2021, g.1051.peg.4055, g.1051.peg.4198, g.1051.peg.278

Subsystem: Valine, leucine, and isoleucine metabolism